One subsystem of AGORA2 Bacteroides vulgatus CL09T03C04, a genome-scale metabolic model of Bacteroides vulgatus CL09T03C04, version 2.01: 24 reactions and 37 genes.

reaction | equation | compartment | EC | gene rule | PMID
Alpha-Amylase, Extracellular (Glygn2 -> Glygn4), periplasmatic | glycogen, structure 2 (glycogenin-1,6-{7[1,4-Glc], 4[1,4-Glc]}) + 8 H2O → 8 D-glucose + glycogen, structure 4 (glycogenin-1,6-{2[1,4-Glc], [1,4-Glc]}) | periplasm | - | - | -
Oligo-1, 6-Glucosidase (Glygn4 -> Glygn5), Extracellular, periplasmatic | glycogen, structure 4 (glycogenin-1,6-{2[1,4-Glc], [1,4-Glc]}) + H2O → D-glucose + glycogen, structure 5 (glycogenin-2[1,4-Glc]) | periplasm | - | - | -
Glucoamylase, Extracellular (Glygn5 -> Malt), periplasmatic | glycogen, structure 5 (glycogenin-2[1,4-Glc]) + H2O → Tyr-194 of apo-glycogenin protein (primer for glycogen synthesis) + Maltose | periplasm | - | - | -
Amylopectin hydrolysis, periplasmatic | Amylopectin, 900 repeat units + 299 H2O → 300 maltotriose | periplasm | - | - | -
amylose hydrolysis by alpha-1,4-amylase, periplasmatic | amylose (n=300 repeat units, alpha-1,4-glc) + 199 H2O → 100 D-glucose + 100 Maltose | periplasm | - | - | -
1,4-beta-D-Glucan glucohydrolase | cellobiose + H2O → 2 D-glucose | cytosol | 3.2.1.21 | (WP_005850991.1 or HMPREF1058_RS08195) or (HMPREF1058_RS07400 or WP_005851285.1) | -
D Glucose 1 phosphate D glucose 1 phosphate 6 phosphotransferase | 2 D-Glucose 1-phosphate + H+ ⇌ Alpha-D-Glucose 1,6-bisphosphate + D-glucose | cytosol | - | WP_005846604.1 or WP_005848130.1 or WP_005850241.1 or WP_005838670.1 | -
beta-glucosidase (methyl-alpha-D-glucoside) | H2O + alpha-Methyl-D-glucoside ⇌ D-glucose + methanol | cytosol | 3.2.1.21 | HMPREF1058_RS08195 or WP_005850991.1 | -
beta-glucosidase | H2O + beta-Methylglucoside ⇌ D-glucose + methanol | cytosol | 3.2.1.21 | HMPREF1058_RS08195 or WP_005850991.1 | -
Maltose phosphorylase | Maltose + phosphate ⇌ beta D-Glucose 1-phosphate + D-glucose | cytosol | 2.4.1.8 | WP_005846085.1 | -
Maltodextrin glucosidase (dextrin) | Dextrin + 5 H2O → 6 D-glucose | cytosol | 3.2.1.20 | - | -
glycogen phosphorylase | Glycogen + phosphate → D-Glucose 1-phosphate | cytosol | - | HMPREF1058_RS03210 or HMPREF1058_RS05395 | -
3 phospho D glyceroyl phosphate alpha D glucose 1 phosphate 6 phosphotransferase | 3-Phospho-D-glyceroyl phosphate + D-Glucose 1-phosphate → 3-Phospho-D-glycerate + Alpha-D-Glucose 1,6-bisphosphate | cytosol | - | HMPREF1058_RS14205 or HMPREF1058_RS05405 or WP_005845845.1 or WP_005844296.1 or HMPREF1058_RS10725 or WP_005851967.1 | -
Maltodextrin Glucosidase (Maltotriose) | H2O + maltotriose → D-glucose + Maltose | cytosol | 3.2.1.20 | - | -
Amylomaltase (maltotriose) | Maltose + maltotriose → D-glucose + Maltotetraose | cytosol | 2.4.1.25 | HMPREF1058_RS12345 | -
Amylomaltase (maltotetraose) | Maltose + Maltotetraose → D-glucose + maltopentaose | cytosol | 2.4.1.25 | HMPREF1058_RS12345 | -
Amylomaltase (maltopentaose) | Maltose + maltopentaose → D-glucose + Maltohexaose | cytosol | 2.4.1.25 | HMPREF1058_RS12345 | -
Amylomaltase (maltohexaose) | Maltose + Maltohexaose → D-glucose + maltoheptaose | cytosol | 2.4.1.25 | HMPREF1058_RS12345 | -
Alpha-Glucosidase | H2O + Maltose → 2 D-glucose | cytosol | 3.2.1.20 | WP_005843592.1 or WP_005849631.1 or WP_005850214.1 or HMPREF1058_RS11135 or WP_005850717.1 or HMPREF1058_RS08205 or HMPREF1058_RS08965 or HMPREF1058_RS10540 or WP_005850987.1 or HMPREF1058_RS08115 or HMPREF1058_RS15080 or HMPREF1058_RS00265 | -
maltose O-acetyltransferase | Acetyl-CoA + Maltose ⇌ Acetyl-maltose + CoA | cytosol | 2.3.1.79 | HMPREF1058_RS04135 or HMPREF1058_RS07540 or WP_005841261.1 | -
maltose trehalose isomerase | Trehalose ⇌ Maltose | cytosol | 5.4.99.16 | WP_005852995.1 or HMPREF1058_RS02410 | -
alpha,alpha-trehalose-phosphate synthase (UDP-forming) | D-Glucose 6-phosphate + UDPglucose → H+ + alpha,alpha-Trehalose 6-phosphate + UDP | cytosol | 2.4.1.15 | HMPREF1058_RS04205 | -
trehalose-phosphatase | H2O + alpha,alpha-Trehalose 6-phosphate → phosphate + Trehalose | cytosol | 3.1.3.12 | HMPREF1058_RS04205 | -
Alpha, Alpha-Trehalase | H2O + Trehalose → 2 D-glucose | cytosol | 3.2.1.28 | WP_005853726.1 | -

Subsystem: Starch and sucrose metabolism